Cardiolipin Biosynthesis CL(13:0/17:0/17:0/i-24:0) (SMP0195251)

Organism: Homo sapiens
Category: Metabolite Pathway / Metabolic

Summary
Cardiolipin (CL) is an important component of the inner mitochondrial membrane where it constitutes about 20% of the total lipid composition. It is essential for the optimal function of numerous enzymes that are involved in mitochondrial energy metabolism (Wikipedia). Cardiolipin biosynthesis occurs mainly in the mitochondria, but there also exists an alternative synthesis route for CDP-diacylglycerol that takes place in the endoplasmic reticulum. This second route may supplement this pathway. All membrane-localized enzymes are coloured dark green in the image. First, dihydroxyacetone phosphate (or glycerone phosphate) from glycolysis is used by the cytosolic enzyme glycerol-3-phosphate dehydrogenase [NAD(+)] to synthesize sn-glycerol 3-phosphate. Second, the mitochondrial outer membrane enzyme glycerol-3-phosphate acyltransferase esterifies an acyl-group to the sn-1 position of sn-glycerol 3-phosphate to form 1-acyl-sn-glycerol 3-phosphate (lysophosphatidic acid or LPA). Third, the enzyme 1-acyl-sn-glycerol-3-phosphate acyltransferase converts LPA into phosphatidic acid (PA or 1,2-diacyl-sn-glycerol 3-phosphate) by esterifying an acyl-group to the sn-2 position of the glycerol backbone. PA is then transferred to the inner mitochondrial membrane to continue cardiolipin synthesis. Fourth, magnesium-dependent phosphatidate cytidylyltransferase catalyzes the conversion of PA into CDP-diacylglycerol. Fifth, CDP-diacylglycerol--glycerol-3-phosphate 3-phosphatidyltransferase synthesizes phosphatidylglycerophosphate (PGP). Sixth, phosphatidylglycerophosphatase and protein-tyrosine phosphatase dephosphorylates PGP to form phosphatidylglycerol (PG). Last, cardiolipin synthase catalyzes the synthesis of cardiolipin by transferring a phosphatidyl group from a second CDP-diacylglycerol to PG. It requires a divalent metal cation cofactor.

References
PMID 16678169, PMID 21173190, PMID 22409430, PMID 18238778, PMID 24549054, PMID 7772607, PMID 14702039, PMID 17974005